Model Exported from COBRA Toolbox (emilpaulitz/PCM): Shikimate Pathway
Organism: Arabidopsis thaliana
7 reactions and 10 genes.

1. 5-O-(1-Carboxyvinyl)-3-phosphoshikimate phosphate-lyase (chorismate-forming), EC 4.2.3.5
   5-Enolpyruvyl-shikimate-3-phosphate → Orthophosphate + Chorismate  (chloroplast)
   Genes: EMB1144

2. Phosphoenolpyruvate:D-erythrose-4-phosphate C-(1-carboxyvinyl)transferase (phosphate hydrolysing, 2-carboxy-2-oxoethyl-forming), EC 2.5.1.54
   H2O, water + Phosphoenolpyruvate + Erythrose 4-phosphate ⇌ Orthophosphate + 3-Deoxy-D-arabino-heptulosonate-7-phosphate  (chloroplast)
   Genes: AT1G22410 or DHS2 or DHS1

3. 2-Dehydro-3-deoxy-D-arabino-heptonate 7-phosphate phosphate-lyase (cyclyzing), EC 4.2.3.4
   3-Deoxy-D-arabino-heptulosonate-7-phosphate → Orthophosphate + 3-Dehydroquinate  (chloroplast)
   Genes: AT5G66120

4. 3-dehydroquinate hydro-lyase, EC 4.2.1.10
   3-Dehydroquinate ⇌ H2O, water + 3-Dehydroshikimate  (chloroplast)
   Genes: MEE32

5. shikimate:NADP+ 3-oxidoreductase, EC 1.1.1.25, 1.1.1.282
   Nicotinamide adenine dinucleotide phosphate - reduced + H+, proton + 3-Dehydroshikimate → Nicotinamide adenine dinucleotide phosphate + Shikimate  (chloroplast)
   Genes: MEE32

6. SA kinase, EC 2.7.1.71
   Adenosine 5-triphosphate + Shikimate → Adenosine 5-diphosphate + H+, proton + Shikimate 3-phosphate  (chloroplast)
   Genes: SK1 or SK2

7. phosphoenolpyruvate:3-phosphoshikimate 5-O-(1-carboxyvinyl)-transferase, EC 2.5.1.19
   Phosphoenolpyruvate + Shikimate 3-phosphate ⇌ Orthophosphate + 5-Enolpyruvyl-shikimate-3-phosphate  (chloroplast)
   Genes: AT1G48860 or AT2G45300